Tryptophan metabolism in an organism or community that the file does not name
Subsystem of E_coli_KTE31_388739.3_gf_def (MGXlab/DNNGIOR), a genome-scale metabolic model of an organism or community that the file does not name. It holds 7 reactions.
The model file names no subsystems; reactions are grouped by the subsystem or pathway that their identifiers have in BiGG, VMH, KEGG or MetaCyc, so a group may be only a fragment of its pathway.

1. 5-Hydroxy-L-tryptophan decarboxy-lyase (rxn01948_c0), EC 4.1.1.28
   5-Hydroxy-L-tryptophan + H+ => Serotonin + CO2  (cytosol)

2. rxn02989 (rxn02989_c0)
   2-Amino-3-carboxymuconate semialdehyde => H2O + Quinolinate  (cytosol)

3. 3-Hydroxy-L-kynurenine hydrolase (rxn01930_c0), EC 3.7.1.3
   3-Hydroxy-L-kynurenine + H2O => 3-Hydroxyanthranilate + L-Alanine + H+  (cytosol)

4. L-Kynurenine hydrolase (rxn00728_c0), EC 3.7.1.3
   L-Kynurenine + H2O <=> L-Alanine + H+ + Anthranilate  (cytosol)

5. Indole-3-acetamide amidohydrolase (rxn02222_c0), EC 3.5.1.4
   Indole-3-acetamide + H2O => Indoleacetate + NH3  (cytosol)

6. L-Tryptophan decarboxy-lyase (rxn00484_c0), EC 4.1.1.105, 4.1.1.28
   L-Tryptophan + H+ => Tryptamine + CO2  (cytosol)

7. L-tryptophan:oxygen 2,3-oxidoreductase (decyclizing) (rxn00478_c0), EC 1.13.11.11, 1.13.11.52
   O2 + L-Tryptophan => N-Formylkynurenine  (cytosol)